One subsystem of B. longum H1 (complicatedZ/CGP), a genome-scale metabolic model of an organism or community that the file does not name: 12 reactions and 14 genes.
The model file names no subsystems; reactions are grouped by the subsystem or pathway that their identifiers have in BiGG, VMH, KEGG or MetaCyc, so a group may be only a fragment of its pathway.

reaction | equation | compartment | EC | gene rule | PMID
D-Glyceraldehyde-3-phosphate:NAD+ oxidoreductase(phosphorylating) | NAD + Phosphate + Glyceraldehyde3-phosphate <-> NADH + H+ + 1,3-Bisphospho-D-glycerate | cytosol | 1.2.1.12, 1.2.1.59 | EFNBMFFP_00523 | -
ATP:3-phospho-D-glycerate 1-phosphotransferase | ATP + 3-Phosphoglycerate <-> ADP + 1,3-Bisphospho-D-glycerate | cytosol | 2.7.2.3 | EFNBMFFP_01124 | -
beta-D-Glucose 6-phosphate ketol-isomerase | beta-D-Glucose 6-phosphate <-> D-fructose-6-phosphate | cytosol | 5.3.1.9 | EFNBMFFP_01474 | -
(S)-Lactate:NAD+ oxidoreductase | NAD + L-Lactate <-> NADH + Pyruvate + H+ | cytosol | 1.1.1.27 | EFNBMFFP_01127 or EFNBMFFP_00584 | -
ATP:pyruvate 2-O-phosphotransferase | ATP + Pyruvate -> ADP + Phosphoenolpyruvate + H+ | cytosol | 2.7.1.40 | EFNBMFFP_01605 | -
2-phospho-D-glycerate hydro-lyase (phosphoenolpyruvate-forming) | 2-Phospho-D-glycerate <-> H2O + Phosphoenolpyruvate | cytosol | 4.2.1.11 | EFNBMFFP_01639 | -
pyruvate:thiamin diphosphate acetaldehydetransferase (decarboxylating) | Pyruvate + TPP + H+ -> CO2 + 2-Hydroxyethyl-ThPP | cytosol | 1.2.4.1, 2.2.1.6, 4.1.1.1 | EFNBMFFP_01453 and EFNBMFFP_01454 | -
D-glyceraldehyde-3-phosphate aldose-ketose-isomerase | Glyceraldehyde3-phosphate <-> Glycerone-phosphate | cytosol | 5.3.1.1 | EFNBMFFP_01125 | -
2-Phospho-D-glycerate 2,3-phosphomutase | 2-Phospho-D-glycerate <-> 3-Phosphoglycerate | cytosol | 5.4.2.1, 5.4.2.11, 5.4.2.12 | EFNBMFFP_00778 | -
Ethanol:NAD+ oxidoreductase | NAD + Ethanol <-> NADH + H+ + Acetaldehyde | cytosol | 1.1.1.1, 1.1.1.71 | EFNBMFFP_01320 | -
Acetaldehyde:NAD+ oxidoreductase | H2O + NAD + Acetaldehyde -> NADH + Acetate + 2 H+ | cytosol | 1.2.1.3, 1.2.1.5 | EFNBMFFP_00950 | -
alpha-D-Glucose 1-phosphate 1,6-phosphomutase | Glucose-1-phosphate <-> D-glucose-6-phosphate | cytosol | 5.4.2.2, 5.4.2.5 | EFNBMFFP_00752 | -

Genes: EFNBMFFP_01605, EFNBMFFP_00523, EFNBMFFP_00950, EFNBMFFP_01474, EFNBMFFP_01127, EFNBMFFP_00584, EFNBMFFP_01125, EFNBMFFP_01124, EFNBMFFP_00778, EFNBMFFP_01320, EFNBMFFP_01453, EFNBMFFP_01454, EFNBMFFP_01639, EFNBMFFP_00752

Subsystem: Glycolysis / Gluconeogenesis